One subsystem of iHsaEC21 (MSBIDynamics/HMPV-Host-VBOF), a genome-scale metabolic model of an organism or community that the file does not name: 22 reactions and 86 genes.
The model file names no subsystems; reactions are grouped by the subsystem or pathway that their identifiers have in BiGG, VMH, KEGG or MetaCyc, so a group may be only a fragment of its pathway.

1. ALANINE--TRNA-LIGASE-RXN, EC 6.1.1.7
   a tRNAAla + L-alanine + ATP ⇌ an L-alanyl-[tRNAAla] + Diphosphate + AMP  (CCO-CYTOSOL)
   Genes: (AARSD1 [HS03163] and TRAN [HS11857]) or (AARS [HS01706] and TRAN [HS11857]) or (AARS2 [HS04804] and TRAN [HS11857]) or (AARSD1 [HS03163] and HS11885) or (AARS [HS01706] and HS11885) or (AARS2 [HS04804] and HS11885)

2. ARGININE--TRNA-LIGASE-RXN, EC 6.1.1.19
   a tRNAArg + L-Arginine + ATP ⇌ an L-arginyl-[tRNAArg] + Diphosphate + AMP  (CCO-CYTOSOL)
   Genes: (RARS2 [HS07340] and TRR1 [HS11873]) or (RARS [HS03704] and TRR1 [HS11873]) or (RARS2 [HS07340] and TRR3 [HS11874]) or (RARS [HS03704] and TRR3 [HS11874]) or (RARS2 [HS07340] and HS11893) or (RARS [HS03704] and HS11893)

3. CYSTEINE--TRNA-LIGASE-RXN, EC 6.1.1.16
   a tRNACys + L-cysteine + ATP ⇌ an L-cysteinyl-[tRNACys] + Diphosphate + AMP  (CCO-CYTOSOL)
   Genes: (CARS2 [HS05929] and HS11887) or (CARS [HS03321] and HS11887)

4. GLUTAMINE--TRNA-LIGASE-RXN, EC 6.1.1.18
   a tRNAGln + L-glutamine + ATP ⇌ an L-glutaminyl-[tRNAGln] + Diphosphate + AMP  (CCO-CYTOSOL)
   Genes: QARS [HS10441] and HS11882

5. 6.3.5.7-RXN
   L-glutamine + an L-glutamyl-[tRNAGln] + H2O + ATP ⇌ an L-glutaminyl-[tRNAGln] + glutamate + Phosphate + ADP + H+  (CCO-CYTOSOL)
   Genes: QRSL1 [HS05375] or PET112L [HS00732] or (QRSL1 [HS05375] and HS11882) or (PET112L [HS00732] and HS11882)

6. 6.3.5.6-RXN
   L-glutamine + an L-aspartyl-[tRNAAsn] + H2O + ATP ⇌ an L-asparaginyl-[tRNAAsn] + glutamate + Phosphate + ADP + H+  (CCO-CYTOSOL)
   Genes: (PET112L [HS00732] and HS11886) or (QRSL1 [HS05375] and HS11886)

7. ASPARAGINE--TRNA-LIGASE-RXN, EC 6.1.1.22
   tRNAAsn + L-asparagine + ATP ⇌ an L-asparaginyl-[tRNAAsn] + Diphosphate + AMP  (CCO-CYTOSOL)
   Genes: (NARS2 [HS06357] and HS11886) or (NARS [HS05869] and HS11886)

8. GLYCINE--TRNA-LIGASE-RXN, EC 6.1.1.14
   a tRNAGly + glycine + ATP ⇌ a glycyl-[tRNAGly] + Diphosphate + AMP  (CCO-CYTOSOL)
   Genes: (GARS [HS02863] and TRG2 [HS11860]) or (GARS [HS02863] and TRGL1 [HS11861]) or (GARS [HS02863] and MTTG [HS11853]) or (GARS [HS02863] and HS11892) or (GARS [HS02863] and TRG1 [HS11859])

9. HISTIDINE--TRNA-LIGASE-RXN, EC 6.1.1.21
   a tRNAHis + L-histidine + ATP ⇌ an L-histidyl-[tRNAHis] + Diphosphate + AMP  (CCO-CYTOSOL)
   Genes: (HARS2 [HS03628] and HS11894) or (HARS [HS10130] and HS11894)

10. ISOLEUCINE--TRNA-LIGASE-RXN, EC 6.1.1.5
   a tRNAIle + L-isoleucine + ATP ⇌ an L-isoleucyl-[tRNAIle] + Diphosphate + AMP  (CCO-CYTOSOL)
   Genes: (IARS [HS00408] and HS11881) or (IARS2 [HS00916] and HS11881)

11. LEUCINE--TRNA-LIGASE-RXN, EC 6.1.1.4
   a tRNALeu + L-leucine + ATP ⇌ an L-leucyl-[tRNALeu] + Diphosphate + AMP  (CCO-CYTOSOL)
   Genes: (LARS [HS05781] and MTTL1 [HS11854]) or (LARS2 [HS00314] and MTTL1 [HS11854]) or (LARS [HS05781] and HS11896) or (LARS2 [HS00314] and HS11896) or (LARS [HS05781] and TRL1 [HS11863]) or (LARS2 [HS00314] and TRL1 [HS11863]) or (LARS [HS05781] and TRL2 [HS11864]) or (LARS2 [HS00314] and TRL2 [HS11864]) or (LARS [HS05781] and HS11880) or (LARS2 [HS00314] and HS11880)

12. LYSINE--TRNA-LIGASE-RXN, EC 6.1.1.6
   a tRNALys + L-Lysine + ATP ⇌ an L-lysyl-[tRNALys] + Diphosphate + AMP  (CCO-CYTOSOL)
   Genes: (KARS [HS00840] and HS11891) or (HS15715 and HS11891) or (KARS [HS00840] and TRK1 [HS11862]) or (HS15715 and TRK1 [HS11862])

13. PHENYLALANINE--TRNA-LIGASE-RXN, EC 6.1.1.20
   a tRNAPhe + L-phenylalanine + ATP ⇌ an L-phenylalanyl-[tRNAPhe] + Diphosphate + AMP  (CCO-CYTOSOL)
   Genes: (FARS2 [HS07306] and HS11878) or (FARSA [HS00249] and HS11878) or (FARSB [HS03982] and HS11878)

14. PROLINE--TRNA-LIGASE-RXN, EC 6.1.1.15
   a tRNAPro + L-proline + ATP ⇌ an L-prolyl-[tRNAPro] + Diphosphate + AMP  (CCO-CYTOSOL)
   Genes: (PARS2 [HS08668] and MTTP [HS11856]) or (EPRS [HS06187] and MTTP [HS11856]) or (PARS2 [HS08668] and TRP1 [HS11869]) or (EPRS [HS06187] and TRP1 [HS11869]) or (PARS2 [HS08668] and TRP2 [HS11870]) or (EPRS [HS06187] and TRP2 [HS11870]) or (PARS2 [HS08668] and HS11899) or (EPRS [HS06187] and HS11899)

15. RXN0-2161, EC 6.1.1.11
   L-serine + a tRNAsec + ATP ⇌ an L-seryl-[tRNAsec] + Diphosphate + AMP  (CCO-CYTOSOL)
   Genes: SARS2 [HS02631] or SARS [HS00481]

16. SERINE--TRNA-LIGASE-RXN, EC 6.1.1.11
   a tRNAser + L-serine + ATP ⇌ an L-seryl-[tRNAser] + Diphosphate + AMP  (CCO-CYTOSOL)
   Genes: (SARS2 [HS02631] and TRS3 [HS11851]) or (SARS [HS00481] and TRS3 [HS11851]) or (SARS2 [HS02631] and HS11895) or (SARS [HS00481] and HS11895) or (SARS2 [HS02631] and TRSP [HS11875]) or (SARS [HS00481] and TRSP [HS11875]) or (SARS2 [HS02631] and TRS1 [HS11877]) or (SARS [HS00481] and TRS1 [HS11877]) or (SARS2 [HS02631] and TRS2 [HS11850]) or (SARS [HS00481] and TRS2 [HS11850]) or (SARS2 [HS02631] and HS11889) or (SARS [HS00481] and HS11889)

17. THREONINE--TRNA-LIGASE-RXN, EC 6.1.1.3
   a tRNAThr + L-threonine + ATP ⇌ an L-threonyl-[tRNAThr] + Diphosphate + AMP  (CCO-CYTOSOL)
   Genes: (TARSL2 [HS11920] and HS11898) or (TARS [HS03680] and HS11898) or (TARS2 [HS07040] and HS11898)

18. TYROSINE--TRNA-LIGASE-RXN, EC 6.1.1.1
   a tRNATyr + L-tyrosine + ATP ⇌ an L-tyrosyl-[tRNATyr] + Diphosphate + AMP  (CCO-CYTOSOL)
   Genes: (YARS2 [HS06581] and HS11888) or (YARS [HS05899] and HS11888)

19. VALINE--TRNA-LIGASE-RXN, EC 6.1.1.9
   a tRNAVal + L-valine + ATP ⇌ an L-valyl-[tRNAVal] + Diphosphate + AMP  (CCO-CYTOSOL)
   Genes: (VARS2 [HS06340] and HS11879) or (VARS [HS01855] and HS11879) or (VARS2 [HS06340] and TRV1 [HS11876]) or (VARS [HS01855] and TRV1 [HS11876])

20. METHIONINE--TRNA-LIGASE-RXN, EC 6.1.1.10
   elongator tRNAMet + L-methionine + ATP ⇌ an L-methionyl-[elongator tRNAMet] + Diphosphate + AMP  (CCO-CYTOSOL)
   Genes: (MARS2 [HS07813] and HS11883) or (MARS [HS09496] and HS11883) or (MARS2 [HS07813] and TRM1 [HS11865]) or (MARS [HS09496] and TRM1 [HS11865]) or (MARS2 [HS07813] and TRMI1 [HS11866]) or (MARS [HS09496] and TRMI1 [HS11866]) or (MARS2 [HS07813] and TRMI2 [HS11867]) or (MARS [HS09496] and TRMI2 [HS11867])

21. TRYPTOPHAN--TRNA-LIGASE-RXN, EC 6.1.1.2
   a tRNATrp + L-tryptophan + ATP ⇌ an L-tryptophanyl-[tRNATrp] + AMP + Diphosphate  (CCO-CYTOSOL)
   Genes: (WARS [HS06685] and HS11884) or (WARS2 [HS04065] and HS11884)

22. ASPARTATE--TRNA-LIGASE-RXN, EC 6.1.1.12
   tRNAasp + L-Aspartate + ATP ⇌ an L-aspartyl-[tRNAasp] + Diphosphate + AMP  (CCO-CYTOSOL)
   Genes: (DARS2 [HS04153] and TRN [HS11868]) or (DARS [HS03946] and TRN [HS11868]) or (DARS2 [HS04153] and HS11890) or (DARS [HS03946] and HS11890) or (DARS2 [HS04153] and MTTN [HS11855]) or (DARS [HS03946] and MTTN [HS11855])

Genes: AARSD1, TRAN, AARS, AARS2, HS11885, RARS2, TRR1, RARS, TRR3, HS11893, CARS2, HS11887, CARS, QARS, HS11882, GARS, TRG2, TRGL1, MTTG, HS11892, TRG1, HARS2, HS11894, HARS, IARS, HS11881, IARS2, LARS, MTTL1, LARS2, HS11896, TRL1, TRL2, HS11880, KARS, HS11891, HS15715, TRK1, FARS2, HS11878, FARSA, FARSB, PARS2, MTTP, EPRS, TRP1, TRP2, HS11899, SARS2, SARS, TRS3, HS11895, TRSP, TRS1, TRS2, HS11889, TARSL2, HS11898, TARS, TARS2, YARS2, HS11888, YARS, VARS2, HS11879, VARS, TRV1, MARS2, HS11883, MARS, TRM1, TRMI1, TRMI2, PET112L, HS11886, QRSL1, WARS, HS11884, WARS2, NARS2, NARS, DARS2, TRN, DARS, HS11890, MTTN

Subsystem: Aminoacyl-tRNA biosynthesis